Metabolic pathways - Gemmata massiliana (part 7 of 7)
KEGG pathway gms01100
Organism: Gemmata massiliana (Prokaryotes > Bacteria > Planctomycetota > Gemmata)
Derived from the reference map by orthology, which does not show that the pathway is active here.

Further reactions:
  sn-Glycerol 3-phosphate <=> 1-Acyl-sn-glycerol 3-phosphate. Acyl phosphate + sn-Glycerol 3-phosphate <=> 1-Acyl-sn-glycerol 3-phosphate + Orthophosphate (R12241, EC 2.3.1.275). Catalysed by acyl phosphate:glycerol-3-phosphate acyltransferase: SOIL9_07600.
  1,2-Diacyl-sn-glycerol <=> Phosphatidate. ATP + 1,2-Diacyl-sn-glycerol <=> ADP + Phosphatidate (R02240, EC 2.7.1.107). Catalysed by diacylglycerol kinase (ATP): SOIL9_12190.
  N-Acetyl-D-glucosamine 6-phosphate <=> D-Glucosamine 6-phosphate. N-Acetyl-D-glucosamine 6-phosphate + H2O <=> D-Glucosamine 6-phosphate + Acetate (R02059, EC 3.5.1.25). Catalysed by N-acetylglucosamine-6-phosphate deacetylase: SOIL9_03840, SOIL9_75830.
  N-Acetyl-D-glucosamine 6-phosphate <=> N-Acetylmuramic acid 6-phosphate. (R)-Lactate + N-Acetyl-D-glucosamine 6-phosphate <=> N-Acetylmuramic acid 6-phosphate + H2O (R08555, EC 4.2.1.126). Catalysed by N-acetylmuramic acid 6-phosphate etherase: SOIL9_32010.
  Phytic acid <=> D-myo-Inositol 1,2,4,5,6-pentakisphosphate. Phytic acid + H2O <=> D-myo-Inositol 1,2,4,5,6-pentakisphosphate + Orthophosphate (R03371, EC 3.1.3.8). Catalysed by 3-phytase: SOIL9_73820.
  Ethanolamine <=> Acetaldehyde. Ethanolamine <=> Acetaldehyde + Ammonia (R00749, EC 4.3.1.7). Catalysed by ethanolamine ammonia-lyase large subunit: SOIL9_29000; ethanolamine ammonia-lyase small subunit: SOIL9_30870.
  CDP-diacylglycerol <=> Phosphatidylglycerophosphate. CDP-diacylglycerol + sn-Glycerol 3-phosphate <=> CMP + Phosphatidylglycerophosphate (R01801, EC 2.7.8.5). Catalysed by CDP-diacylglycerol---glycerol-3-phosphate 3-phosphatidyltransferase: SOIL9_64080.
  Cardiolipin <=> Phosphatidylglycerol. 2 Phosphatidylglycerol <=> Cardiolipin + Glycerol (R07390, EC 2.7.8.-). Catalysed by cardiolipin synthase A/B: SOIL9_14160.
  D-Glucose 6-phosphate <=> D-Glucose. ATP + D-Glucose <=> ADP + D-Glucose 6-phosphate (R00299, EC 2.7.1.2). Catalysed by glucokinase: SOIL9_18500, SOIL9_18530, SOIL9_83660.
  D-Glucose 6-phosphate <=> D-Fructose 6-phosphate (R00771, EC 5.3.1.9). Catalysed by glucose-6-phosphate isomerase: SOIL9_54790, SOIL9_63350.
  D-Glucose 6-phosphate <=> 1D-myo-Inositol 3-phosphate (R07324, EC 5.5.1.4). Catalysed by myo-inositol-1-phosphate synthase: SOIL9_06780.
  Glutathione <=> Cys-Gly. Glutathione + H2O <=> Cys-Gly + L-Glutamate (R00494, EC 3.4.19.13). Catalysed by gamma-glutamyltranspeptidase / glutathione hydrolase: SOIL9_06720, SOIL9_32580.
  Cys-Gly <=> Glycine + L-Cysteine. Cys-Gly + H2O <=> L-Cysteine + Glycine (R00899, EC 3.4.11.1). Catalysed by leucyl aminopeptidase: SOIL9_18450.
  Glutathione <=> (5-L-Glutamyl)-L-amino acid. Glutathione + L-Amino acid <=> Cys-Gly + (5-L-Glutamyl)-L-amino acid (R01262, EC 2.3.2.2). Catalysed by gamma-glutamyltranspeptidase / glutathione hydrolase: SOIL9_06720, SOIL9_32580.
  R-S-Glutathione <=> R-S-Cysteinylglycine. R-S-Glutathione + H2O <=> R-S-Cysteinylglycine + L-Glutamate (R03916, EC 2.3.2.2). Catalysed by gamma-glutamyltranspeptidase / glutathione hydrolase: SOIL9_06720, SOIL9_32580.
  R-S-Cysteinylglycine <=> S-Substituted L-cysteine. R-S-Cysteinylglycine + H2O <=> S-Substituted L-cysteine + Glycine (R04951, EC 3.4.11.1). Catalysed by leucyl aminopeptidase: SOIL9_18450.
  Glutathione disulfide <=> Glutathione. Hydrogen peroxide + 2 Glutathione <=> Glutathione disulfide + 2 H2O (R00274, EC 1.11.1.9). Catalysed by glutathione peroxidase: SOIL9_34370, SOIL9_50900.
  Nitroalkane <=> Nitrite. Ethylnitronate + Oxygen + Reduced FMN <=> Acetaldehyde + Nitrite + FMN + H2O (R00025, EC 1.13.12.16). Catalysed by nitronate monooxygenase: SOIL9_11490.
  (R)-Malate <=> Pyruvate. (R)-Malate + NAD+ <=> Pyruvate + CO2 + NADH + H+ (R00215, EC 1.1.1.83). Catalysed by tartrate dehydrogenase/decarboxylase / D-malate dehydrogenase: SOIL9_69980.
  4-Hydroxy-2-oxoglutarate <=> Glyoxylate. 4-Hydroxy-2-oxoglutarate <=> Pyruvate + Glyoxylate (R00470, EC 4.1.3.42). Catalysed by 2-dehydro-3-deoxyphosphogluconate aldolase / (4S)-4-hydroxy-2-oxoglutarate aldolase: SOIL9_10130.
  Nitrile <=> Ammonia. Nitrile + 2 H2O <=> Carboxylate + Ammonia (R00540, EC 3.5.5.1). Catalysed by nitrilase: SOIL9_79060.
  L-Asparagine <=> L-Aspartate. ATP + L-Aspartate + L-Glutamine + H2O <=> AMP + Diphosphate + L-Asparagine + L-Glutamate (R00578, EC 6.3.5.4). Catalysed by asparagine synthase (glutamine-hydrolysing): SOIL9_20890, SOIL9_75980.
  ITP <=> IMP. ITP + H2O <=> IMP + Diphosphate (R00720, EC 3.6.1.66). Catalysed by XTP/dITP diphosphohydrolase: SOIL9_63290.
  ITP <=> IDP. ATP + IDP <=> ADP + ITP (R00722, EC 2.7.4.6). Catalysed by nucleoside-diphosphate kinase: SOIL9_72600.
  Ethanol <=> Acetaldehyde. Ethanol + NADP+ <=> Acetaldehyde + NADPH + H+ (R00746, EC 1.1.1.2). Catalysed by alcohol/geraniol dehydrogenase (NADP+): SOIL9_73480; alcohol dehydrogenase (NADP+): SOIL9_45700.
  Ethanol <=> Acetaldehyde. Ethanol + NAD+ <=> Acetaldehyde + NADH + H+ (R00754, EC 1.1.1.1). Catalysed by S-(hydroxymethyl)glutathione dehydrogenase / alcohol dehydrogenase: SOIL9_38310.
  Dolichyl phosphate D-mannose <=> GDP-mannose + Dolichyl phosphate. GDP-mannose + Dolichyl phosphate <=> GDP + Dolichyl phosphate D-mannose (R01009, EC 2.4.1.83). Catalysed by dolichol-phosphate mannosyltransferase: SOIL9_85590.
  D-Ribose <=> D-Ribose 5-phosphate. ATP + D-Ribose <=> ADP + D-Ribose 5-phosphate (R01051, EC 2.7.1.15). Catalysed by ribokinase: SOIL9_53020.
  ADP-ribose <=> D-Ribose 5-phosphate. ADP-ribose + H2O <=> AMP + D-Ribose 5-phosphate (R01054, EC 3.6.1.13, 3.6.1.-). Catalysed by ADP-ribose diphosphatase: SOIL9_54600.
  Acyl-[acyl-carrier protein] <=> trans-2,3-Dehydroacyl-[acyl-carrier protein]. Acyl-[acyl-carrier protein] + NADP+ <=> trans-2,3-Dehydroacyl-[acyl-carrier protein] + NADPH + H+ (R01404, EC 1.3.1.10). Catalysed by enoyl-[acyl-carrier protein] reductase I: SOIL9_50820.
  1,4-beta-D-Xylan <=> D-Xylose. D-Xylose + 1,4-beta-D-Xylan <=> 1,4-beta-D-Xylan + H2O (R01433, EC 3.2.1.37). Catalysed by xylan 1,4-beta-xylosidase: SOIL9_77920.
  D-Xylonate <=> 2-Dehydro-3-deoxy-D-xylonate. D-Xylonate <=> 2-Dehydro-3-deoxy-D-xylonate + H2O (R02429, EC 4.2.1.82). Catalysed by xylonate dehydratase: SOIL9_79320.
  2-Dehydro-3-deoxy-D-xylonate <=> 2,5-Dioxopentanoate. 2-Dehydro-3-deoxy-D-xylonate <=> 2,5-Dioxopentanoate + H2O (R09186, EC 4.2.1.141). Catalysed by 2-dehydro-3-deoxy-D-arabinonate dehydratase: SOIL9_38880.
  D-Xylose <=> D-Xylulose (R01432, EC 5.3.1.5). Catalysed by xylose isomerase: SOIL9_76860.
  Cob(I)alamin <=> Cobamide coenzyme. ATP + Cob(I)alamin <=> Triphosphate + Cobamide coenzyme (R01492, EC 2.5.1.17). Catalysed by cob(I)alamin adenosyltransferase: SOIL9_62490.
  Deoxycytidine <=> dCMP. dCMP + H2O <=> Deoxycytidine + Orthophosphate (R01664, EC 3.1.3.5). Catalysed by 5'-nucleotidase: SOIL9_80310; 5'/3'-nucleotidase: SOIL9_06860, SOIL9_23500.
  Pyridoxal <=> Pyridoxamine. Pyridoxamine + H2O + Oxygen <=> Pyridoxal + Ammonia + Hydrogen peroxide (R01710, EC 1.4.3.5). Catalysed by pyridoxamine 5'-phosphate oxidase: SOIL9_17740.
  Pyridoxal <=> Pyridoxine. Pyridoxine + Oxygen <=> Pyridoxal + Hydrogen peroxide (R01711, EC 1.4.3.5). Catalysed by pyridoxamine 5'-phosphate oxidase: SOIL9_17740.
  (R)-S-Lactoylglutathione <=> (R)-Lactate. (R)-S-Lactoylglutathione + H2O <=> Glutathione + (R)-Lactate (R01736, EC 3.1.2.6). Catalysed by hydroxyacylglutathione hydrolase: SOIL9_01010, unnamed protein product (SOIL9_83550).
  Imidazole-4-acetaldehyde <=> Imidazole-4-acetate. Imidazole-4-acetaldehyde + NAD+ + H2O <=> Imidazole-4-acetate + NADH + H+ (R04065, EC 1.2.1.3). Catalysed by aldehyde dehydrogenase (NAD+): SOIL9_59540, SOIL9_82990.
  Nicotinamide-beta-riboside <=> Nicotinamide. Nicotinamide-beta-riboside + Orthophosphate <=> Nicotinamide + alpha-D-Ribose 1-phosphate (R02294, EC 2.4.2.1). Catalysed by purine-nucleoside phosphorylase: SOIL9_37970, SOIL9_41970.
  Nicotinamide-beta-riboside <=> Nicotinamide D-ribonucleotide. Nicotinamide D-ribonucleotide + H2O <=> Nicotinamide-beta-riboside + Orthophosphate (R02323, EC 3.1.3.5). Catalysed by 5'-nucleotidase: SOIL9_80310; 5'/3'-nucleotidase: SOIL9_06860, SOIL9_23500.
  Nicotinamide D-ribonucleotide <=> NAD+. ATP + Nicotinamide D-ribonucleotide <=> Diphosphate + NAD+ (R00137, EC 2.7.7.18). Catalysed by nicotinate-nucleotide adenylyltransferase: SOIL9_17590.
  2-Dehydro-3-deoxy-L-rhamnonate <=> 2,4-Diketo-3-deoxy-L-fuconate. 2-Dehydro-3-deoxy-L-rhamnonate + NAD+ <=> 2,4-Diketo-3-deoxy-L-fuconate + NADH + H+ (R11339, EC 1.1.1.401). Catalysed by 2-dehydro-3-deoxy-L-rhamnonate dehydrogenase (NAD+): SOIL9_18330, SOIL9_49820.
  Deoxycytidine <=> Deoxyuridine. Deoxycytidine + H2O <=> Deoxyuridine + Ammonia (R02485, EC 3.5.4.5). Catalysed by cytidine deaminase: SOIL9_42410.
  Deoxyuridine <=> dUMP. dUMP + H2O <=> Deoxyuridine + Orthophosphate (R02102, EC 3.1.3.5). Catalysed by 5'-nucleotidase: SOIL9_80310; 5'/3'-nucleotidase: SOIL9_06860, SOIL9_23500.
  Deoxyuridine <=> Uracil. Deoxyuridine + Orthophosphate <=> Uracil + 2-Deoxy-D-ribose 1-phosphate (R02484, EC 2.4.2.2, 2.4.2.1). Catalysed by pyrimidine-nucleoside phosphorylase: SOIL9_42420; purine-nucleoside phosphorylase: SOIL9_37970, SOIL9_41970.
  beta-D-Fructose 6-phosphate <=> alpha-D-Glucose 6-phosphate. alpha-D-Glucose 6-phosphate <=> beta-D-Fructose 6-phosphate (R02740, EC 5.3.1.9). Catalysed by glucose-6-phosphate isomerase: SOIL9_54790, SOIL9_63350.
  2-Deoxy-D-ribose 5-phosphate <=> D-Glyceraldehyde 3-phosphate. 2-Deoxy-D-ribose 5-phosphate <=> D-Glyceraldehyde 3-phosphate + Acetaldehyde (R01066, EC 4.1.2.4). Catalysed by deoxyribose-phosphate aldolase: SOIL9_37760.
  2-Deoxy-D-ribose 5-phosphate <=> Deoxyribose. 2-Deoxy-D-ribose 5-phosphate + ADP <=> Deoxyribose + ATP (R02750, EC 2.7.1.15). Catalysed by ribokinase: SOIL9_53020.
  3-Oxoacyl-[acyl-carrier protein] <=> (3R)-3-Hydroxyacyl-[acyl-carrier protein]. (3R)-3-Hydroxyacyl-[acyl-carrier protein] + NADP+ <=> 3-Oxoacyl-[acyl-carrier protein] + NADPH + H+ (R02767, EC 1.1.1.100). Catalysed by 3-oxoacyl-[acyl-carrier protein] reductase: SOIL9_04740, SOIL9_06020, SOIL9_09470, SOIL9_12530, SOIL9_12540, SOIL9_24270, SOIL9_32060, SOIL9_35470, SOIL9_72190, SOIL9_75490, SOIL9_77780, SOIL9_79360, SOIL9_79600, SOIL9_81440.
  (3R)-3-Hydroxyacyl-[acyl-carrier protein] <=> trans-2,3-Dehydroacyl-[acyl-carrier protein]. (3R)-3-Hydroxyacyl-[acyl-carrier protein] <=> trans-2,3-Dehydroacyl-[acyl-carrier protein] + H2O (R10208, EC 4.2.1.59). Catalysed by 3-hydroxyacyl-[acyl-carrier-protein] dehydratase: SOIL9_24370, SOIL9_72170, SOIL9_72200.
  XTP <=> Xanthosine 5'-phosphate. XTP + H2O <=> Xanthosine 5'-phosphate + Diphosphate (R02720, EC 3.6.1.66). Catalysed by XTP/dITP diphosphohydrolase: SOIL9_63290.
  Pantetheine <=> Pantetheine 4'-phosphate. ATP + Pantetheine <=> ADP + Pantetheine 4'-phosphate (R02971, EC 2.7.1.33). Catalysed by type III pantothenate kinase: SOIL9_06510.
  3-Mercaptolactate <=> Mercaptopyruvate. 3-Mercaptolactate + NAD+ <=> Mercaptopyruvate + NADH + H+ (R03104, EC 1.1.1.27). Catalysed by L-lactate dehydrogenase: SOIL9_08790.
  4-Trimethylammoniobutanal <=> 4-Trimethylammoniobutanoate. 4-Trimethylammoniobutanal + NAD+ + H2O <=> 4-Trimethylammoniobutanoate + NADH + H+ (R03283, EC 1.2.1.3). Catalysed by aldehyde dehydrogenase (NAD+): SOIL9_59540, SOIL9_82990.
  3-Carboxy-cis,cis-muconate <=> 3,4-Dihydroxybenzoate. 3,4-Dihydroxybenzoate + Oxygen <=> 3-Carboxy-cis,cis-muconate (R01631, EC 1.13.11.3). Catalysed by protocatechuate 3,4-dioxygenase, beta subunit: SOIL9_66480, SOIL9_77080.
  3'-AMP <=> Adenosine. 3'-AMP + H2O <=> Adenosine + Orthophosphate (R01562, EC 3.1.3.6). Catalysed by 5'/3'-nucleotidase: SOIL9_06860, SOIL9_23500.
  3'-UMP <=> Uridine. 3'-UMP + H2O <=> Uridine + Orthophosphate (R01877, EC 3.1.3.6). Catalysed by 5'/3'-nucleotidase: SOIL9_06860, SOIL9_23500.
  Carbamate <=> Carbamoyl phosphate. ATP + Carbamate <=> ADP + Carbamoyl phosphate (R01395, EC 6.3.5.5). Catalysed by carbamoyl-phosphate synthase large subunit: SOIL9_22530; carbamoyl-phosphate synthase small subunit: SOIL9_68170.
  D-Allose 6-phosphate <=> D-Allulose 6-phosphate (R09030, EC 5.3.1.6). Catalysed by ribose 5-phosphate isomerase B: SOIL9_62440.
  L-Selenocysteine <=> L-Alanine + Hydrogen selenide. L-Selenocysteine + Reduced acceptor <=> Hydrogen selenide + L-Alanine + Acceptor (R03599, EC 4.4.1.16). Catalysed by cysteine desulfurase / selenocysteine lyase: SOIL9_39320, SOIL9_50740.
  Hydrogen selenide <=> Selenophosphoric acid. ATP + Hydrogen selenide + H2O <=> AMP + Selenophosphoric acid + Orthophosphate (R03595, EC 2.7.9.3). Catalysed by selenide, water dikinase: SOIL9_23470.
  Selenophosphoric acid <=> L-Selenocysteinyl-tRNA(Sec). L-Seryl-tRNA(Sec) + Selenophosphoric acid <=> L-Selenocysteinyl-tRNA(Sec) + Orthophosphate (R08219, EC 2.9.1.1). Catalysed by L-seryl-tRNA(Ser) seleniumtransferase: SOIL9_54530.
  5,6-Dihydroxyindole <=> Indole-5,6-quinone. 2 5,6-Dihydroxyindole + Oxygen <=> 2 Indole-5,6-quinone + 2 H2O (R04884, EC 1.14.18.1). Catalysed by tyrosinase: SOIL9_16870.
  Aminoacetone <=> Methylglyoxal. Aminoacetone + H2O + Oxygen <=> Methylglyoxal + Ammonia + Hydrogen peroxide (R02529, EC 1.4.3.21). Catalysed by primary-amine oxidase: SOIL9_62110.
  Phylloquinone <=> Phylloquinol. Phylloquinone + NADH + H+ <=> Phylloquinol + NAD+ (R03816, EC 1.6.5.2). Catalysed by NAD(P)H dehydrogenase (quinone): SOIL9_73470, SOIL9_85540.
  Glutaminyl-tRNA <=> L-Glutamyl-tRNA(Gln). Glutaminyl-tRNA + L-Glutamate + Orthophosphate + ADP <=> L-Glutamyl-tRNA(Gln) + L-Glutamine + ATP + H2O (R03905, EC 6.3.5.7). Catalysed by aspartyl-tRNA(Asn)/glutamyl-tRNA(Gln) amidotransferase subunit A: SOIL9_66140; aspartyl-tRNA(Asn)/glutamyl-tRNA(Gln) amidotransferase subunit B: SOIL9_70290; aspartyl-tRNA(Asn)/glutamyl-tRNA(Gln) amidotransferase subunit C: SOIL9_66130.
  3'-CMP <=> Cytidine. 3'-CMP + H2O <=> Cytidine + Orthophosphate (R02370, EC 3.1.3.6). Catalysed by 5'/3'-nucleotidase: SOIL9_06860, SOIL9_23500.
  2-Hydroxyglutarate <=> 2-Hydroxyglutaryl-CoA. Acetyl-CoA + 2-Hydroxyglutarate <=> Acetate + 2-Hydroxyglutaryl-CoA (R04000, EC 2.8.3.12). Catalysed by glutaconate CoA-transferase, subunit A: SOIL9_79780; glutaconate CoA-transferase, subunit B: SOIL9_71090.
  GM3 <=> Lactosylceramide. Lactosylceramide + N-Acetylneuraminate <=> GM3 + H2O (R03491, EC 3.2.1.18). Catalysed by sialidase-1: SOIL9_46700.
  5-Hydroxyindoleacetaldehyde <=> 5-Hydroxyindoleacetate. 5-Hydroxyindoleacetaldehyde + NAD+ + H2O <=> 5-Hydroxyindoleacetate + H+ + NADH (R04903, EC 1.2.1.3). Catalysed by aldehyde dehydrogenase (NAD+): SOIL9_59540, SOIL9_82990.
  5-Hydroxykynurenamine <=> 5-Hydroxykynurenine. 5-Hydroxykynurenamine + CO2 <=> 5-Hydroxykynurenine (R04909, EC 4.1.1.28). Catalysed by aromatic-L-amino-acid/L-tryptophan decarboxylase: SOIL9_38750.
  Se-Methyl-L-selenocysteine <=> Methaneselenol. Se-Methyl-L-selenocysteine + H2O <=> Pyruvate + Ammonia + Methaneselenol (R09366, EC 4.4.1.1). Catalysed by cystathionine gamma-lyase: SOIL9_56280.
  Selenohomocysteine <=> L-Selenomethionine. Selenohomocysteine + 5-Methyltetrahydropteroyltri-L-glutamate <=> L-Selenomethionine + Tetrahydropteroyltri-L-glutamate (R09365, EC 2.1.1.13). Catalysed by 5-methyltetrahydrofolate--homocysteine methyltransferase: SOIL9_75080.
  L-Selenomethionine <=> Methaneselenol. L-Selenomethionine + H2O <=> Methaneselenol + Ammonia + 2-Oxobutanoate (R04770, EC 4.4.1.1). Catalysed by cystathionine gamma-lyase: SOIL9_56280.
  L-Selenomethionine <=> Selenomethionyl-tRNA(Met). ATP + L-Selenomethionine + tRNA(Met) <=> AMP + Diphosphate + Selenomethionyl-tRNA(Met) (R04773, EC 6.1.1.10). Catalysed by methionyl-tRNA synthetase: SOIL9_46920.
  Guanosine 3'-phosphate <=> Guanosine. Guanosine 3'-phosphate + H2O <=> Guanosine + Orthophosphate (R02148, EC 3.1.3.6). Catalysed by 5'/3'-nucleotidase: SOIL9_06860, SOIL9_23500.
  trans-3-Chloroacrylic acid <=> trans-3-Chloroallyl aldehyde. trans-3-Chloroallyl aldehyde + H2O <=> trans-3-Chloroacrylic acid + 2 H+ (R05237, EC 1.2.1.3). Catalysed by aldehyde dehydrogenase (NAD+): SOIL9_59540, SOIL9_82990.
  trans-3-Chloroallyl aldehyde <=> trans-3-Chloro-2-propene-1-ol. trans-3-Chloro-2-propene-1-ol + NAD+ <=> trans-3-Chloroallyl aldehyde + NADH + H+ (R05233, EC 1.1.1.1). Catalysed by S-(hydroxymethyl)glutathione dehydrogenase / alcohol dehydrogenase: SOIL9_38310.
  cis-3-Chloroacrylic acid <=> cis-3-Chloroallyl aldehyde. cis-3-Chloroallyl aldehyde + H2O <=> cis-3-Chloroacrylic acid + 2 H+ (R05238, EC 1.2.1.3). Catalysed by aldehyde dehydrogenase (NAD+): SOIL9_59540, SOIL9_82990.
  cis-3-Chloroallyl aldehyde <=> cis-3-Chloro-2-propene-1-ol. cis-3-Chloro-2-propene-1-ol + NAD+ <=> cis-3-Chloroallyl aldehyde + NADH + H+ (R05234, EC 1.1.1.1). Catalysed by S-(hydroxymethyl)glutathione dehydrogenase / alcohol dehydrogenase: SOIL9_38310.
  Chloroacetic acid <=> Chloroacetaldehyde. Chloroacetaldehyde + NAD+ + H2O <=> Chloroacetic acid + NADH + H+ (R05286, EC 1.2.1.3). Catalysed by aldehyde dehydrogenase (NAD+): SOIL9_59540, SOIL9_82990.
  Chloroacetic acid <=> Glycolate. Chloroacetic acid + H2O <=> Glycolate + Hydrochloric acid (R05287, EC 3.8.1.2). Catalysed by 2-haloacid dehalogenase: SOIL9_14270.
  cis-2-Chloro-4-carboxymethylenebut-2-en-1,4-olide <=> 2-Chloromaleylacetate. cis-2-Chloro-4-carboxymethylenebut-2-en-1,4-olide + H2O <=> 2-Chloromaleylacetate (R05511, EC 3.1.1.45). Catalysed by carboxymethylenebutenolidase: SOIL9_03620, SOIL9_56170, SOIL9_60580.
  L-Allothreonine <=> Glycine. L-Allothreonine <=> Glycine + Acetaldehyde (R06171, EC 4.1.2.48). Catalysed by threonine aldolase: SOIL9_46480.
  (R,R)-Tartaric acid <=> 2-Hydroxy-3-oxosuccinate. (R,R)-Tartaric acid + NAD+ <=> 2-Hydroxy-3-oxosuccinate + NADH + H+ (R06180, EC 1.1.1.93). Catalysed by tartrate dehydrogenase/decarboxylase / D-malate dehydrogenase: SOIL9_69980.
  15(S)-HPETE <=> Arachidonate. Arachidonate + Oxygen <=> 15(S)-HPETE (R01593, EC 1.13.11.33). Catalysed by arachidonate 15-lipoxygenase: SOIL9_39220.
  (R)-Lipoate <=> Lipoyl-AMP. ATP + (R)-Lipoate <=> Diphosphate + Lipoyl-AMP (R07770, EC 6.3.1.20). Catalysed by lipoate---protein ligase: SOIL9_73120.
  3-Fluoro-cis,cis-muconate <=> 4-Fluoromuconolactone (R08116, EC 5.5.1.1). Catalysed by muconate cycloisomerase: SOIL9_38760.
  4-Fluoromuconolactone <=> 2-Maleylacetate. 4-Fluoromuconolactone + H2O <=> 2-Maleylacetate + Hydrofluoric acid (R08121, EC 3.1.1.45). Catalysed by carboxymethylenebutenolidase: SOIL9_03620, SOIL9_56170, SOIL9_60580.
  1D-chiro-Inositol <=> 1-Keto-D-chiro-inositol. 1D-chiro-Inositol + NAD+ <=> 1-Keto-D-chiro-inositol + NADH + H+ (R09951, EC 1.1.1.369). Catalysed by myo-inositol 2-dehydrogenase / D-chiro-inositol 1-dehydrogenase: SOIL9_11410, SOIL9_31370.
  (S)-2-Aminobutanoate <=> 2-Oxobutanoate. (S)-2-Aminobutanoate + 2-Oxoglutarate <=> 2-Oxobutanoate + L-Glutamate (R10991, EC 2.6.1.42). Catalysed by branched-chain amino acid aminotransferase: SOIL9_54460, SOIL9_68000.
  (S)-2-Aminobutanoate <=> gamma-L-Glutamyl-L-2-aminobutyrate. ATP + L-Glutamate + (S)-2-Aminobutanoate <=> ADP + Orthophosphate + gamma-L-Glutamyl-L-2-aminobutyrate (R10993, EC 6.3.2.2). Catalysed by glutamate---cysteine ligase: SOIL9_11350.
  (R)-Lipoate <=> Enzyme N6-(lipoyl)lysine. ATP + (R)-Lipoate + [Lipoyl-carrier protein]-L-lysine <=> Protein N6-(lipoyl)lysine + AMP + Diphosphate (R11143, EC 6.3.1.20). Catalysed by lipoate---protein ligase: SOIL9_73120.
  H. pylori KDO2-lipid IVA <=> Stearoyl-KDO2-lipid IVA. Octadecanoyl-[acyl-carrier protein] + H. pylori KDO2-lipid IVA <=> Stearoyl-KDO2-lipid IVA + Acyl-carrier protein (R12193, EC 2.3.1.-). Catalysed by Kdo2-lipid IVA lauroyltransferase/acyltransferase: SOIL9_74630.
  Acyl-[acyl-carrier protein] <=> Acyl phosphate. Acyl-[acyl-carrier protein] + Orthophosphate <=> Acyl phosphate + Acyl-carrier protein (R12240, EC 2.3.1.274). Catalysed by phosphate acyltransferase: SOIL9_84190.
  (R)-Lipoate <=> Lipoylprotein. ATP + (R)-Lipoate + Glycine cleavage system H <=> Lipoylprotein + AMP + Diphosphate (R12433, EC 6.3.1.20). Catalysed by lipoate---protein ligase: SOIL9_73120.
  Dihydrolipoate <=> Dihydrolipoyl-AMP. ATP + Dihydrolipoate <=> Dihydrolipoyl-AMP + Diphosphate (R12434). Catalysed by lipoate---protein ligase: SOIL9_73120.
  2-Aminoethylphosphonate <=> Phosphonoacetaldehyde. 2-Aminoethylphosphonate + Oxygen + H2O <=> Phosphonoacetaldehyde + Ammonia + Hydrogen peroxide (R13389, EC 1.5.3.27). Catalysed by 2-(methylaminoethyl)phosphonate oxidase: SOIL9_80290.
  D-Cysteate <=> Pyruvate. D-Cysteate + H2O <=> Pyruvate + HSO3- + Ammonia (R13759). Catalysed by L-cysteate sulfo-lyase: SOIL9_30630.
  Acyl-[acyl-carrier protein] + Malonyl-[acyl-carrier protein] <=> 3-Oxoacyl-[acyl-carrier protein] + CO2 + Acyl-carrier protein (R02768, EC 2.3.1.179). Catalysed by 3-oxoacyl-[acyl-carrier-protein] synthase II: SOIL9_12770, SOIL9_55330, SOIL9_55340, SOIL9_62300, SOIL9_72150, SOIL9_72160.

Other genes on the map:
  SOIL9_65610: membrane protein : Cytochrome-c oxidase OS=Isosphaera pallida (strain ATCC 43644 / DSM 9630 / IS1B) GN=Isop_0396 PE=4 SV=1: COX1 [K00404; EC 7.1.1.9]
  SOIL9_65620: cytochrome c oxidase mono-heme subunit : Cytochrome C oxidase mono-heme subunit/FixO OS=Isosphaera pallida (strain ATCC 43644 / DSM 9630 / IS1B) GN=Isop_0397 PE=4 SV=1: FixO [K00405]
  SOIL9_22900: delta 9 acyl-lipid fatty acid desaturase : Fatty acid desaturase OS=Salinisphaera hydrothermalis C41B8 GN=C41B8_13055 PE=4 SV=1: FA_desaturase [K00507; EC 1.14.19.1]
  SOIL9_31070: stearoyl-9-desaturase : Stearoyl-CoA 9-desaturase OS=Pirellula staleyi (strain ATCC 27377 / DSM 6068 / ICPB 4128) GN=Psta_3878 PE=4 SV=1: FA_desaturase [K00507; EC 1.14.19.1]
  SOIL9_81250: stearoyl-9-desaturase : Stearoyl-CoA 9-desaturase OS=Pirellula staleyi (strain ATCC 27377 / DSM 6068 / ICPB 4128) GN=Psta_3878 PE=4 SV=1: FA_desaturase [K00507; EC 1.14.19.1]
  SOIL9_83110: delta 9 acyl-lipid fatty acid desaturase : Fatty acid desaturase OS=Salinisphaera hydrothermalis C41B8 GN=C41B8_13055 PE=4 SV=1: FA_desaturase [K00507; EC 1.14.19.1]
  SOIL9_83800: stearoyl-9-desaturase : Stearoyl-CoA 9-desaturase OS=Leptospira wolbachii serovar Codice str. CDC GN=LEP1GSC195_3118 PE=4 SV=1: FA_desaturase [K00507; EC 1.14.19.1]
  SOIL9_23000: atp synthase subunit a : ATP synthase subunit a OS=Planctomyces limnophilus (strain ATCC 43296 / DSM 3776 / IFAM 1008 / 290) GN=atpB PE=3 SV=1: ATP-synt_A [K02108]
  SOIL9_22980: atp synthase f0 subunit b : ATP synthase subunit b OS=Isosphaera pallida (strain ATCC 43644 / DSM 9630 / IS1B) GN=atpF PE=3 SV=1: ATP-synt_B [K02109]
  SOIL9_22990: atp synthase f0 c subunit : Putative ATP synthase C subunit OS=uncultured bacterium CBNPD1 BAC clone 543 PE=3 SV=1: ATP-synt_C [K02110]
  SOIL9_22960: atp synthase subunit alpha : ATP synthase subunit alpha OS=Isosphaera pallida (strain ATCC 43644 / DSM 9630 / IS1B) GN=atpA PE=3 SV=1: ATP-synt_ab_N: ATP-synt_ab: ATP-synt_ab: ATP-synt_ab_C [K02111; EC 7.1.2.2, 7.2.2.1]
  SOIL9_22920: f0f1 atp synthase subunit beta : ATP synthase subunit beta OS=Singulisphaera acidiphila (strain ATCC BAA-1392 / DSM 18658 / VKM B-2454 / MOB10) GN=atpD PE=3 SV=1: ATP-synt_ab_N: ATP-synt_ab: ATP-synt_ab_C [K02112; EC 7.1.2.2, 7.2.2.1]
  SOIL9_22970: atp synthase subunit delta : ATP synthase subunit delta OS=Planctomyces limnophilus (strain ATCC 43296 / DSM 3776 / IFAM 1008 / 290) GN=atpH PE=3 SV=1: OSCP [K02113]
  SOIL9_22910: atp synthase epsilon subunit : ATP synthase epsilon chain OS=Rhodopirellula maiorica SM1 GN=atpC PE=3 SV=1: ATP-synt_DE_N [K02114]
  SOIL9_22940: atp synthase gamma subunit : ATP synthase gamma chain OS=Singulisphaera acidiphila (strain ATCC BAA-1392 / DSM 18658 / VKM B-2454 / MOB10) GN=atpG PE=3 SV=1: ATP-synt [K02115]
  SOIL9_53610: cytochrome c oxidase subunit i : Cytochrome c oxidase, subunit I OS=Thermobaculum terrenum (strain ATCC BAA-798 / YNP1) GN=Tter_1587 PE=3 SV=1: COX1 [K02274; EC 7.1.1.9]
  SOIL9_30500: cytochrome b561 : Marine sediment metagenome DNA, contig: S01H1_S22417 OS=marine sediment metagenome GN=S01H1_57056 PE=4 SV=1: Cytochrome_CBB3 [K02275; EC 7.1.1.9]
  SOIL9_53620: cytochrome b561 : Cytochrome c oxidase, subunit II OS=Chloracidobacterium thermophilum (strain B) GN=Cabther_B0234 PE=4 SV=1: COX2: Cytochrom_C [K02275; EC 7.1.1.9]
  SOIL9_53600: cytochrome c oxidase subunit iii : Cytochrome c oxidase subunit III OS=Rhodothermus marinus SG0.5JP17-172 GN=Rhom172_0214 PE=3 SV=1: COX3: COX3 [K02276; EC 7.1.1.9]
  SOIL9_53590: caa -type subunit iv : Caa(3)-type oxidase subunit IV OS=Marinobacter nanhaiticus D15-8W GN=J057_16645 PE=4 SV=1: COX4_pro [K02277; EC 7.1.1.9]
  SOIL9_68670: glucosamine-6-phosphate deaminase : Glucosamine-6-phosphate deaminase-like protein OS=Planctomyces maris DSM 8797 GN=PM8797T_00694 PE=4 SV=1: Glucosamine_iso: PIG-L [K02564; EC 3.5.99.6]
  SOIL9_67920: lipopolysaccharide heptosyltransferase ii : ADP-heptose:LPS heptosyltransferase OS=Singulisphaera acidiphila (strain ATCC BAA-1392 / DSM 18658 / VKM B-2454 / MOB10) GN=Sinac_1554 PE=4 SV=1: Glyco_transf_9 [K02841; EC 2.4.99.23]
  SOIL9_08150: lipopolysaccharide heptosyltransferase ii : Lipopolysaccharide heptosyltransferase II OS=Singulisphaera acidiphila (strain ATCC BAA-1392 / DSM 18658 / VKM B-2454 / MOB10) GN=Sinac_3093 PE=4 SV=1: Glyco_transf_9 [K02843; EC 2.4.99.24]
  SOIL9_08120: Glycosyltransferase OS=Singulisphaera acidiphila (strain ATCC BAA-1392 / DSM 18658 / VKM B-2454 / MOB10) GN=Sinac_3097 PE=4 SV=1: Glyco_transf_4: Glycos_transf_1 [K02844; EC 2.4.1.-]
  SOIL9_54030: fad-dependent pyridine nucleotide-disulfide oxidoreductase : FAD-dependent pyridine nucleotide-disulphide oxidoreductase OS=Solibacter usitatus (strain Ellin6076) GN=Acid_3971 PE=4 SV=1: Pyr_redox_2: Pyr_redox: Pyr_redox [K03885; EC 1.6.5.9]
  SOIL9_10270: d-alanyl-d-alanine carboxypeptidase : D-alanyl-D-alanine carboxypeptidase OS=Singulisphaera acidiphila (strain ATCC BAA-1392 / DSM 18658 / VKM B-2454 / MOB10) GN=Sinac_2801 PE=3 SV=1: Peptidase_S11 [K07258; EC 3.4.16.4]
  SOIL9_40820: d-ala-d-ala carboxypeptidase : D-alanyl-D-alanine carboxypeptidase, serine-type, PBP4 family OS=Singulisphaera acidiphila (strain ATCC BAA-1392 / DSM 18658 / VKM B-2454 / MOB10) GN=Sinac_6651 PE=4 SV=1: Peptidase_S13 [K07259; EC 3.4.16.4, 3.4.21.-]
  SOIL9_30650: phytoene desaturase : Putative phytoene desaturase OS=Azospirillum lipoferum (strain 4B) GN=AZOLI_p10672 PE=4 SV=1: Amino_oxidase [K10210; EC 1.14.99.44]
  SOIL9_13590: Uncharacterized protein OS=Planctomyces maris DSM 8797 GN=PM8797T_22088 PE=4 SV=1: VCBS: VCBS: UnbV_ASPIC [K21162]
  SOIL9_20850: ASPIC and UnbV./Family description OS=Chthonomonas calidirosea (strain DSM 23976 / ICMP 18418 / T49) GN=CCALI_01314 PE=4 SV=1: VCBS: VCBS: UnbV_ASPIC [K21162]
  SOIL9_20840: Uncharacterized protein OS=Chthonomonas calidirosea (strain DSM 23976 / ICMP 18418 / T49) GN=CCALI_01313 PE=4 SV=1: NQR2_RnfD_RnfE [K21163]
  SOIL9_63270: Beta-lactamase OS=Rhodopirellula europaea SH398 GN=RESH_01866 PE=4 SV=1: Beta-lactamase [K21469; EC 3.4.16.4]
  SOIL9_55930: Uncharacterized protein OS=Planctomyces maris DSM 8797 GN=PM8797T_00277 PE=4 SV=1: Saccharop_dh_N [K28013; EC 4.3.1.12]

Modules complete in this genome:
  Lysine biosynthesis, DAP aminotransferase pathway, aspartate => lysine (M00527)
  Valine/isoleucine biosynthesis, pyruvate => valine / 2-oxobutanoate => isoleucine (M00019)
  Cysteine biosynthesis, serine => cysteine (M00021)
  Shikimate pathway, phosphoenolpyruvate + erythrose-4P => chorismate (M00022)
  Ornithine biosynthesis, glutamate => ornithine (M00028)
  De novo purine biosynthesis, PRPP + glutamine => IMP (M00048)
  Adenine ribonucleotide biosynthesis, IMP => ADP,ATP (M00049)
  Guanine ribonucleotide biosynthesis, IMP => GDP,GTP (M00050)
  Pyrimidine ribonucleotide biosynthesis, UMP => UDP/UTP,CDP/CTP (M00052)
  Deoxyribonucleotide biosynthesis, ADP/GDP/CDP/UDP => dATP/dGTP/dCTP/dUTP (M00053)
  CMP-KDO biosynthesis, ribulose-5P => CMP-KDO (M00063)
  ADP-LDmanHep biosynthesis, sedoheptulose-7P => ADP-LDmanHep (M00064)
  Cysteine biosynthesis, homocysteine + serine => cysteine (M00338)
  Histidine degradation, histidine => N-formiminoglutamate => glutamate (M00045)
  NADH:quinone oxidoreductase, prokaryotes (M00144)
  Citrate cycle, first carbon oxidation, oxaloacetate => 2-oxoglutarate (M00010)
  Citrate cycle, second carbon oxidation, 2-oxoglutarate => oxaloacetate (M00011)
  Glycolysis, core module involving three-carbon compounds (M00002)
  Pentose phosphate pathway (Pentose phosphate cycle) (M00004)
  PRPP biosynthesis, ribose-5P => PRPP (M00005)
  Pentose phosphate pathway, oxidative phase, glucose-6P => ribulose-5P (M00006)
  NAD biosynthesis, aspartate => quinolinate => NAD (M00115)
  Pantothenate biosynthesis, valine/L-aspartate => pantothenate (M00119)
  Pentose phosphate pathway, non-oxidative phase, fructose-6P => ribose-5P (M00007)
  Citrate cycle (TCA cycle, Krebs cycle) (M00009)
  Proline biosynthesis, glutamate => proline (M00015)
  Coenzyme A biosynthesis, pantothenate => CoA (M00120)
  Heme biosynthesis, plants and bacteria, glutamate => heme (M00121)
  Lycopene biosynthesis, geranylgeranyl-PP => lycopene (M00097)
  Assimilatory sulfate reduction, sulfate => H2S (M00176)
  Cytochrome c oxidase, prokaryotes (M00155)
  UDP-Glc biosynthesis, Glc => UDP-Glc (M00549)
  Glycine cleavage system (M00621)
  Assimilatory nitrate reduction, nitrate => ammonia (M00531)
  Trehalose biosynthesis, D-glucose-1P => trehalose (M00565)
  Isoleucine biosynthesis, threonine => 2-oxobutanoate => isoleucine (M00570)
  F-type ATPase, prokaryotes and chloroplasts (M00157)
  Fatty acid biosynthesis, initiation (M00082)
  Fatty acid biosynthesis, elongation (M00083)
  Pyruvate oxidation, pyruvate => acetyl-CoA (M00307)
  Phosphatidylcholine (PC) biosynthesis, PE => PC (M00091)
  Arginine biosynthesis, ornithine => arginine (M00844)
  Siroheme biosynthesis, glutamyl-tRNA => siroheme (M00846)
  dTDP-L-Rha biosynthesis, Glc-1P => dTDP-L-Rha (M00793)
  Glycogen biosynthesis, glucose-1P => glycogen/starch (M00854)
  Lipoic acid biosynthesis, plants and bacteria, octanoyl-ACP => dihydrolipoyl-E2/H (M00881)
  Molybdenum cofactor biosynthesis, GTP => molybdenum cofactor (M00880)
  Proline degradation, proline => glutamate (M00970)
  GDP-L-Fuc biosynthesis, GDP-Man => GDP-L-Fuc (M01016)
  PreQ1 biosynthesis, GTP => 7-Aminomethyl-7-deazaguanine (M00988)
  Ornithine-ammonia cycle (M00978)
  UDP-Galf biosynthesis, UDP-Glc => UDP-Galf (M01004)
  Methylcitrate cycle (M00982)
  GDP-Man biosynthesis, Fru-6P => GDP-Man (M01000)
  GDP-D-Rha biosynthesis, GDP-Man => GDP-D-Rha (M01018)

Related pathways:
  Glycolysis / Gluconeogenesis; Citrate cycle (TCA cycle); Pentose phosphate pathway; Pentose and glucuronate interconversions; Fructose and mannose metabolism; Galactose metabolism; Ascorbate and aldarate metabolism; Fatty acid biosynthesis; Fatty acid degradation; Ubiquinone and other terpenoid-quinone biosynthesis; Oxidative phosphorylation; Arginine biosynthesis; Purine metabolism; Pyrimidine metabolism; Alanine, aspartate and glutamate metabolism; Glycine, serine and threonine metabolism; Monobactam biosynthesis; Cysteine and methionine metabolism; Valine, leucine and isoleucine degradation; Valine, leucine and isoleucine biosynthesis; Lysine biosynthesis; Lysine degradation; Penicillin and cephalosporin biosynthesis; Arginine and proline metabolism; Carbapenem biosynthesis; Histidine metabolism; Tyrosine metabolism; Phenylalanine metabolism; Chlorocyclohexane and chlorobenzene degradation; Benzoate degradation; Fluorobenzoate degradation; Tryptophan metabolism; Phenylalanine, tyrosine and tryptophan biosynthesis; Novobiocin biosynthesis; beta-Alanine metabolism; Taurine and hypotaurine metabolism; Phosphonate and phosphinate metabolism; Selenocompound metabolism; Cyanoamino acid metabolism; D-Amino acid metabolism; Glutathione metabolism; Starch and sucrose metabolism; Other glycan degradation; Amino sugar and nucleotide sugar metabolism; Streptomycin biosynthesis; Polyketide sugar unit biosynthesis; Acarbose and validamycin biosynthesis; Lipopolysaccharide biosynthesis; O-Antigen nucleotide sugar biosynthesis; Exopolysaccharide biosynthesis; Peptidoglycan biosynthesis; Teichoic acid biosynthesis; Glycerolipid metabolism; Inositol phosphate metabolism; Glycerophospholipid metabolism; Sphingolipid metabolism; Pyruvate metabolism; Dioxin degradation; Xylene degradation; Toluene degradation; Chloroalkane and chloroalkene degradation; Naphthalene degradation; Aminobenzoate degradation; Glyoxylate and dicarboxylate metabolism; Propanoate metabolism; Styrene degradation; Butanoate metabolism; C5-Branched dibasic acid metabolism; One carbon pool by folate; Methane metabolism; Carbon fixation by Calvin cycle; Other carbon fixation pathways; Thiamine metabolism; Riboflavin metabolism; Vitamin B6 metabolism; Nicotinate and nicotinamide metabolism; Pantothenate and CoA biosynthesis; Biotin metabolism; Lipoic acid metabolism; Folate biosynthesis; Porphyrin metabolism; Terpenoid backbone biosynthesis; Carotenoid biosynthesis; Pinene, camphor and geraniol degradation; Sesquiterpenoid and triterpenoid biosynthesis; Nitrogen metabolism; Sulfur metabolism; Caprolactam degradation; Biosynthesis of various plant secondary metabolites; Biosynthesis of unsaturated fatty acids; Biosynthesis of enediyne antibiotics
